Water-water cycle in an organism or community that the file does not name (part 42 of 57)
Subsystem of Model Exported from COBRA Toolbox (emilpaulitz/PCM), a genome-scale metabolic model of an organism or community that the file does not name. It holds 1323 reactions and 61 genes.

reaction | equation | compartment | EC | gene rule | PMID
photosystem II | 2 H2O, water [chloroplast] + 4 H+, proton [chloroplast] + 4 Photon [chloroplast] + 2 Plastoquinone-9 [chloroplast] + 0.00847227 prot_G00279 [chloroplast] + 0.0043989 prot_G00287 [chloroplast] + 0.00585607 prot_G00307 [chloroplast] + 0.00411388 prot_G00566 [chloroplast] + 0.00354605 prot_G00567 [chloroplast] + 0.00863284 prot_G00585 [chloroplast] + 0.0105903 prot_G00714 [chloroplast] + 0.00334461 prot_G00915 [chloroplast] + 0.00721216 prot_G01119 [chloroplast] + 0.00340117 prot_G01583 [chloroplast] + 0.011025 prot_G01648 [chloroplast] + 0.00884852 prot_G01678 [chloroplast] + 0.0266649 prot_G01705 [chloroplast] + 0.0170967 prot_G01706 [chloroplast] + 0.00342562 prot_P56779 [chloroplast] + 0.00150243 prot_P56781 [chloroplast] + 0.0025454 prot_P56782 [chloroplast] + 0.00239724 prot_P56790 [chloroplast] + 0.00163125 prot_P60129 [chloroplast] + 0.00139477 prot_P61839 [chloroplast] + 0.00161446 prot_P62095 [chloroplast] + 0.00152104 prot_P62100 [chloroplast] + 0.00138054 prot_P62109 [chloroplast] + 0.00172321 prot_P62113 [chloroplast] → O2, oxygen [chloroplast] + 4 H+, proton [thylakoidLumen] + 2 Plastoquinol-9 [chloroplast] | several | 1.10.3.9 | ATTaz_0_CG10190 and ATTaz_0_CG10250 and ATTaz_0_CG10360 and ATTaz_0_CG10990 and ATTaz_0_CG11080 and ATTaz_0_1G42060 and ATTaz_0_1G59500 and ATTaz_0_1G70150 and ATTaz_0_2G13910 and ATTaz_0_2G29660 and ATTaz_0_2G29860 and ATTaz_0_3G30370 and ATTaz_0_3G46400 and ATTaz_0_4G28460 and AtCg00070 and AtCg00080 and AtCg00220 and AtCg00300 and AtCg00550 and AtCg00560 and AtCg00570 and AtCg00580 and AtCg00690 and AtCg00700 | -
photosystem II | 2 H2O, water [chloroplast] + 4 H+, proton [chloroplast] + 4 Photon [chloroplast] + 2 Plastoquinone-9 [chloroplast] + 0.00847227 prot_G00279 [chloroplast] + 0.0043989 prot_G00287 [chloroplast] + 0.00585607 prot_G00307 [chloroplast] + 0.00411388 prot_G00566 [chloroplast] + 0.00354605 prot_G00567 [chloroplast] + 0.00863284 prot_G00585 [chloroplast] + 0.0105903 prot_G00714 [chloroplast] + 0.00334461 prot_G00915 [chloroplast] + 0.00721216 prot_G01119 [chloroplast] + 0.011025 prot_G01648 [chloroplast] + 0.00340117 prot_G01683 [chloroplast] + 0.0266649 prot_G01705 [chloroplast] + 0.0170967 prot_G01706 [chloroplast] + 0.0114665 prot_G01724 [chloroplast] + 0.00342562 prot_P56779 [chloroplast] + 0.00150243 prot_P56781 [chloroplast] + 0.0025454 prot_P56782 [chloroplast] + 0.00239724 prot_P56790 [chloroplast] + 0.00163125 prot_P60129 [chloroplast] + 0.00139477 prot_P61839 [chloroplast] + 0.00161446 prot_P62095 [chloroplast] + 0.00152104 prot_P62100 [chloroplast] + 0.00138054 prot_P62109 [chloroplast] + 0.00172321 prot_P62113 [chloroplast] → O2, oxygen [chloroplast] + 4 H+, proton [thylakoidLumen] + 2 Plastoquinol-9 [chloroplast] | several | 1.10.3.9 | ATTaz_0_CG10190 and ATTaz_0_CG10310 and ATTaz_0_CG10360 and ATTaz_0_CG10990 and ATTaz_0_CG11000 and ATTaz_0_1G42060 and ATTaz_0_1G59500 and ATTaz_0_1G70150 and ATTaz_0_2G13910 and ATTaz_0_2G29660 and ATTaz_0_2G29860 and ATTaz_0_3G30370 and ATTaz_0_3G46400 and ATTaz_0_4G28460 and AtCg00070 and AtCg00080 and AtCg00220 and AtCg00300 and AtCg00550 and AtCg00560 and AtCg00570 and AtCg00580 and AtCg00690 and AtCg00700 | -
photosystem II | 2 H2O, water [chloroplast] + 4 H+, proton [chloroplast] + 4 Photon [chloroplast] + 2 Plastoquinone-9 [chloroplast] + 0.00847227 prot_G00279 [chloroplast] + 0.0043989 prot_G00287 [chloroplast] + 0.00585607 prot_G00307 [chloroplast] + 0.00411388 prot_G00566 [chloroplast] + 0.00354605 prot_G00567 [chloroplast] + 0.00863284 prot_G00585 [chloroplast] + 0.0105903 prot_G00714 [chloroplast] + 0.00334461 prot_G00915 [chloroplast] + 0.00721216 prot_G01119 [chloroplast] + 0.00340117 prot_G01583 [chloroplast] + 0.0118793 prot_G01703 [chloroplast] + 0.0266649 prot_G01705 [chloroplast] + 0.0170967 prot_G01706 [chloroplast] + 0.0114665 prot_G01724 [chloroplast] + 0.00342562 prot_P56779 [chloroplast] + 0.00150243 prot_P56781 [chloroplast] + 0.0025454 prot_P56782 [chloroplast] + 0.00239724 prot_P56790 [chloroplast] + 0.00163125 prot_P60129 [chloroplast] + 0.00139477 prot_P61839 [chloroplast] + 0.00161446 prot_P62095 [chloroplast] + 0.00152104 prot_P62100 [chloroplast] + 0.00138054 prot_P62109 [chloroplast] + 0.00172321 prot_P62113 [chloroplast] → O2, oxygen [chloroplast] + 4 H+, proton [thylakoidLumen] + 2 Plastoquinol-9 [chloroplast] | several | 1.10.3.9 | ATTaz_0_CG10110 and ATTaz_0_CG10310 and ATTaz_0_CG10360 and ATTaz_0_CG10990 and ATTaz_0_CG11080 and ATTaz_0_1G42060 and ATTaz_0_1G59500 and ATTaz_0_1G70150 and ATTaz_0_2G13910 and ATTaz_0_2G29660 and ATTaz_0_2G29860 and ATTaz_0_3G30370 and ATTaz_0_3G46400 and ATTaz_0_4G28460 and AtCg00070 and AtCg00080 and AtCg00220 and AtCg00300 and AtCg00550 and AtCg00560 and AtCg00570 and AtCg00580 and AtCg00690 and AtCg00700 | -
photosystem II | 2 H2O, water [chloroplast] + 4 H+, proton [chloroplast] + 4 Photon [chloroplast] + 2 Plastoquinone-9 [chloroplast] + 0.00847227 prot_G00279 [chloroplast] + 0.0043989 prot_G00287 [chloroplast] + 0.00585607 prot_G00307 [chloroplast] + 0.00411388 prot_G00566 [chloroplast] + 0.00354605 prot_G00567 [chloroplast] + 0.00863284 prot_G00585 [chloroplast] + 0.0105903 prot_G00714 [chloroplast] + 0.00334461 prot_G00915 [chloroplast] + 0.00721216 prot_G01119 [chloroplast] + 0.00340117 prot_G01583 [chloroplast] + 0.0170967 prot_G01604 [chloroplast] + 0.011025 prot_G01648 [chloroplast] + 0.0266649 prot_G01705 [chloroplast] + 0.0114665 prot_G01724 [chloroplast] + 0.00342562 prot_P56779 [chloroplast] + 0.00150243 prot_P56781 [chloroplast] + 0.0025454 prot_P56782 [chloroplast] + 0.00239724 prot_P56790 [chloroplast] + 0.00163125 prot_P60129 [chloroplast] + 0.00139477 prot_P61839 [chloroplast] + 0.00161446 prot_P62095 [chloroplast] + 0.00152104 prot_P62100 [chloroplast] + 0.00138054 prot_P62109 [chloroplast] + 0.00172321 prot_P62113 [chloroplast] → O2, oxygen [chloroplast] + 4 H+, proton [thylakoidLumen] + 2 Plastoquinol-9 [chloroplast] | several | 1.10.3.9 | ATTaz_0_CG10190 and ATTaz_0_CG10310 and ATTaz_0_CG10360 and ATTaz_0_CG10850 and ATTaz_0_CG11080 and ATTaz_0_1G42060 and ATTaz_0_1G59500 and ATTaz_0_1G70150 and ATTaz_0_2G13910 and ATTaz_0_2G29660 and ATTaz_0_2G29860 and ATTaz_0_3G30370 and ATTaz_0_3G46400 and ATTaz_0_4G28460 and AtCg00070 and AtCg00080 and AtCg00220 and AtCg00300 and AtCg00550 and AtCg00560 and AtCg00570 and AtCg00580 and AtCg00690 and AtCg00700 | -
photosystem II | 2 H2O, water [chloroplast] + 4 H+, proton [chloroplast] + 4 Photon [chloroplast] + 2 Plastoquinone-9 [chloroplast] + 0.00847227 prot_G00279 [chloroplast] + 0.0043989 prot_G00287 [chloroplast] + 0.00585607 prot_G00307 [chloroplast] + 0.00411388 prot_G00566 [chloroplast] + 0.00354605 prot_G00567 [chloroplast] + 0.00863284 prot_G00585 [chloroplast] + 0.0105903 prot_G00714 [chloroplast] + 0.00334461 prot_G00915 [chloroplast] + 0.00721216 prot_G01119 [chloroplast] + 0.011025 prot_G01648 [chloroplast] + 0.00884852 prot_G01678 [chloroplast] + 0.00340117 prot_G01683 [chloroplast] + 0.0266649 prot_G01705 [chloroplast] + 0.0170967 prot_G01706 [chloroplast] + 0.00342562 prot_P56779 [chloroplast] + 0.00150243 prot_P56781 [chloroplast] + 0.0025454 prot_P56782 [chloroplast] + 0.00239724 prot_P56790 [chloroplast] + 0.00163125 prot_P60129 [chloroplast] + 0.00139477 prot_P61839 [chloroplast] + 0.00161446 prot_P62095 [chloroplast] + 0.00152104 prot_P62100 [chloroplast] + 0.00138054 prot_P62109 [chloroplast] + 0.00172321 prot_P62113 [chloroplast] → O2, oxygen [chloroplast] + 4 H+, proton [thylakoidLumen] + 2 Plastoquinol-9 [chloroplast] | several | 1.10.3.9 | ATTaz_0_CG10190 and ATTaz_0_CG10250 and ATTaz_0_CG10360 and ATTaz_0_CG10990 and ATTaz_0_CG11000 and ATTaz_0_1G42060 and ATTaz_0_1G59500 and ATTaz_0_1G70150 and ATTaz_0_2G13910 and ATTaz_0_2G29660 and ATTaz_0_2G29860 and ATTaz_0_3G30370 and ATTaz_0_3G46400 and ATTaz_0_4G28460 and AtCg00070 and AtCg00080 and AtCg00220 and AtCg00300 and AtCg00550 and AtCg00560 and AtCg00570 and AtCg00580 and AtCg00690 and AtCg00700 | -
photosystem II | 2 H2O, water [chloroplast] + 4 H+, proton [chloroplast] + 4 Photon [chloroplast] + 2 Plastoquinone-9 [chloroplast] + 0.00847227 prot_G00279 [chloroplast] + 0.0043989 prot_G00287 [chloroplast] + 0.00585607 prot_G00307 [chloroplast] + 0.00411388 prot_G00566 [chloroplast] + 0.00354605 prot_G00567 [chloroplast] + 0.00863284 prot_G00585 [chloroplast] + 0.0105903 prot_G00714 [chloroplast] + 0.00334461 prot_G00915 [chloroplast] + 0.00721216 prot_G01119 [chloroplast] + 0.00340117 prot_G01583 [chloroplast] + 0.00884852 prot_G01678 [chloroplast] + 0.0118793 prot_G01703 [chloroplast] + 0.0266649 prot_G01705 [chloroplast] + 0.0170967 prot_G01706 [chloroplast] + 0.00342562 prot_P56779 [chloroplast] + 0.00150243 prot_P56781 [chloroplast] + 0.0025454 prot_P56782 [chloroplast] + 0.00239724 prot_P56790 [chloroplast] + 0.00163125 prot_P60129 [chloroplast] + 0.00139477 prot_P61839 [chloroplast] + 0.00161446 prot_P62095 [chloroplast] + 0.00152104 prot_P62100 [chloroplast] + 0.00138054 prot_P62109 [chloroplast] + 0.00172321 prot_P62113 [chloroplast] → O2, oxygen [chloroplast] + 4 H+, proton [thylakoidLumen] + 2 Plastoquinol-9 [chloroplast] | several | 1.10.3.9 | ATTaz_0_CG10110 and ATTaz_0_CG10250 and ATTaz_0_CG10360 and ATTaz_0_CG10990 and ATTaz_0_CG11080 and ATTaz_0_1G42060 and ATTaz_0_1G59500 and ATTaz_0_1G70150 and ATTaz_0_2G13910 and ATTaz_0_2G29660 and ATTaz_0_2G29860 and ATTaz_0_3G30370 and ATTaz_0_3G46400 and ATTaz_0_4G28460 and AtCg00070 and AtCg00080 and AtCg00220 and AtCg00300 and AtCg00550 and AtCg00560 and AtCg00570 and AtCg00580 and AtCg00690 and AtCg00700 | -
photosystem II | 2 H2O, water [chloroplast] + 4 H+, proton [chloroplast] + 4 Photon [chloroplast] + 2 Plastoquinone-9 [chloroplast] + 0.00847227 prot_G00279 [chloroplast] + 0.0043989 prot_G00287 [chloroplast] + 0.00585607 prot_G00307 [chloroplast] + 0.00411388 prot_G00566 [chloroplast] + 0.00354605 prot_G00567 [chloroplast] + 0.00863284 prot_G00585 [chloroplast] + 0.0105903 prot_G00714 [chloroplast] + 0.00334461 prot_G00915 [chloroplast] + 0.00721216 prot_G01119 [chloroplast] + 0.00340117 prot_G01583 [chloroplast] + 0.0118793 prot_G01641 [chloroplast] + 0.0266649 prot_G01705 [chloroplast] + 0.0170967 prot_G01706 [chloroplast] + 0.0114665 prot_G01724 [chloroplast] + 0.00342562 prot_P56779 [chloroplast] + 0.00150243 prot_P56781 [chloroplast] + 0.0025454 prot_P56782 [chloroplast] + 0.00239724 prot_P56790 [chloroplast] + 0.00163125 prot_P60129 [chloroplast] + 0.00139477 prot_P61839 [chloroplast] + 0.00161446 prot_P62095 [chloroplast] + 0.00152104 prot_P62100 [chloroplast] + 0.00138054 prot_P62109 [chloroplast] + 0.00172321 prot_P62113 [chloroplast] → O2, oxygen [chloroplast] + 4 H+, proton [thylakoidLumen] + 2 Plastoquinol-9 [chloroplast] | several | 1.10.3.9 | ATTaz_0_CG10050 and ATTaz_0_CG10310 and ATTaz_0_CG10360 and ATTaz_0_CG10990 and ATTaz_0_CG11080 and ATTaz_0_1G42060 and ATTaz_0_1G59500 and ATTaz_0_1G70150 and ATTaz_0_2G13910 and ATTaz_0_2G29660 and ATTaz_0_2G29860 and ATTaz_0_3G30370 and ATTaz_0_3G46400 and ATTaz_0_4G28460 and AtCg00070 and AtCg00080 and AtCg00220 and AtCg00300 and AtCg00550 and AtCg00560 and AtCg00570 and AtCg00580 and AtCg00690 and AtCg00700 | -
photosystem II | 2 H2O, water [chloroplast] + 4 H+, proton [chloroplast] + 4 Photon [chloroplast] + 2 Plastoquinone-9 [chloroplast] + 0.00847227 prot_G00279 [chloroplast] + 0.0043989 prot_G00287 [chloroplast] + 0.00585607 prot_G00307 [chloroplast] + 0.00411388 prot_G00566 [chloroplast] + 0.00354605 prot_G00567 [chloroplast] + 0.00863284 prot_G00585 [chloroplast] + 0.0105903 prot_G00714 [chloroplast] + 0.00334461 prot_G00915 [chloroplast] + 0.00721216 prot_G01119 [chloroplast] + 0.00340117 prot_G01683 [chloroplast] + 0.0118793 prot_G01703 [chloroplast] + 0.0266649 prot_G01705 [chloroplast] + 0.0170967 prot_G01706 [chloroplast] + 0.0114665 prot_G01724 [chloroplast] + 0.00342562 prot_P56779 [chloroplast] + 0.00150243 prot_P56781 [chloroplast] + 0.0025454 prot_P56782 [chloroplast] + 0.00239724 prot_P56790 [chloroplast] + 0.00163125 prot_P60129 [chloroplast] + 0.00139477 prot_P61839 [chloroplast] + 0.00161446 prot_P62095 [chloroplast] + 0.00152104 prot_P62100 [chloroplast] + 0.00138054 prot_P62109 [chloroplast] + 0.00172321 prot_P62113 [chloroplast] → O2, oxygen [chloroplast] + 4 H+, proton [thylakoidLumen] + 2 Plastoquinol-9 [chloroplast] | several | 1.10.3.9 | ATTaz_0_CG10110 and ATTaz_0_CG10310 and ATTaz_0_CG10360 and ATTaz_0_CG10990 and ATTaz_0_CG11000 and ATTaz_0_1G42060 and ATTaz_0_1G59500 and ATTaz_0_1G70150 and ATTaz_0_2G13910 and ATTaz_0_2G29660 and ATTaz_0_2G29860 and ATTaz_0_3G30370 and ATTaz_0_3G46400 and ATTaz_0_4G28460 and AtCg00070 and AtCg00080 and AtCg00220 and AtCg00300 and AtCg00550 and AtCg00560 and AtCg00570 and AtCg00580 and AtCg00690 and AtCg00700 | -
photosystem II | 2 H2O, water [chloroplast] + 4 H+, proton [chloroplast] + 4 Photon [chloroplast] + 2 Plastoquinone-9 [chloroplast] + 0.00847227 prot_G00279 [chloroplast] + 0.0043989 prot_G00287 [chloroplast] + 0.00585607 prot_G00307 [chloroplast] + 0.00411388 prot_G00566 [chloroplast] + 0.00354605 prot_G00567 [chloroplast] + 0.00863284 prot_G00585 [chloroplast] + 0.0105903 prot_G00714 [chloroplast] + 0.00334461 prot_G00915 [chloroplast] + 0.00721216 prot_G01119 [chloroplast] + 0.00340117 prot_G01583 [chloroplast] + 0.0170967 prot_G01604 [chloroplast] + 0.011025 prot_G01648 [chloroplast] + 0.00884852 prot_G01678 [chloroplast] + 0.0266649 prot_G01705 [chloroplast] + 0.00342562 prot_P56779 [chloroplast] + 0.00150243 prot_P56781 [chloroplast] + 0.0025454 prot_P56782 [chloroplast] + 0.00239724 prot_P56790 [chloroplast] + 0.00163125 prot_P60129 [chloroplast] + 0.00139477 prot_P61839 [chloroplast] + 0.00161446 prot_P62095 [chloroplast] + 0.00152104 prot_P62100 [chloroplast] + 0.00138054 prot_P62109 [chloroplast] + 0.00172321 prot_P62113 [chloroplast] → O2, oxygen [chloroplast] + 4 H+, proton [thylakoidLumen] + 2 Plastoquinol-9 [chloroplast] | several | 1.10.3.9 | ATTaz_0_CG10190 and ATTaz_0_CG10250 and ATTaz_0_CG10360 and ATTaz_0_CG10850 and ATTaz_0_CG11080 and ATTaz_0_1G42060 and ATTaz_0_1G59500 and ATTaz_0_1G70150 and ATTaz_0_2G13910 and ATTaz_0_2G29660 and ATTaz_0_2G29860 and ATTaz_0_3G30370 and ATTaz_0_3G46400 and ATTaz_0_4G28460 and AtCg00070 and AtCg00080 and AtCg00220 and AtCg00300 and AtCg00550 and AtCg00560 and AtCg00570 and AtCg00580 and AtCg00690 and AtCg00700 | -
photosystem II | 2 H2O, water [chloroplast] + 4 H+, proton [chloroplast] + 4 Photon [chloroplast] + 2 Plastoquinone-9 [chloroplast] + 0.00847227 prot_G00279 [chloroplast] + 0.0043989 prot_G00287 [chloroplast] + 0.00585607 prot_G00307 [chloroplast] + 0.00411388 prot_G00566 [chloroplast] + 0.00354605 prot_G00567 [chloroplast] + 0.00863284 prot_G00585 [chloroplast] + 0.00334461 prot_G00915 [chloroplast] + 0.00721216 prot_G01119 [chloroplast] + 0.0106272 prot_G01304 [chloroplast] + 0.0118793 prot_G01641 [chloroplast] + 0.00340117 prot_G01676 [chloroplast] + 0.0266649 prot_G01705 [chloroplast] + 0.0170967 prot_G01706 [chloroplast] + 0.0114665 prot_G01724 [chloroplast] + 0.00342562 prot_P56779 [chloroplast] + 0.00150243 prot_P56781 [chloroplast] + 0.0025454 prot_P56782 [chloroplast] + 0.00239724 prot_P56790 [chloroplast] + 0.00163125 prot_P60129 [chloroplast] + 0.00139477 prot_P61839 [chloroplast] + 0.00161446 prot_P62095 [chloroplast] + 0.00152104 prot_P62100 [chloroplast] + 0.00138054 prot_P62109 [chloroplast] + 0.00172321 prot_P62113 [chloroplast] → O2, oxygen [chloroplast] + 4 H+, proton [thylakoidLumen] + 2 Plastoquinol-9 [chloroplast] | several | 1.10.3.9 | ATTaz_0_CG10050 and ATTaz_0_CG10310 and ATTaz_0_CG10360 and ATTaz_0_CG10860 and ATTaz_0_CG10990 and ATTaz_0_1G42060 and ATTaz_0_1G59500 and ATTaz_0_1G70150 and ATTaz_0_2G13910 and ATTaz_0_2G29660 and ATTaz_0_2G29860 and ATTaz_0_3G30370 and ATTaz_0_4G28460 and ATTaz_0_5G64940 and AtCg00070 and AtCg00080 and AtCg00220 and AtCg00300 and AtCg00550 and AtCg00560 and AtCg00570 and AtCg00580 and AtCg00690 and AtCg00700 | -
photosystem II | 2 H2O, water [chloroplast] + 4 H+, proton [chloroplast] + 4 Photon [chloroplast] + 2 Plastoquinone-9 [chloroplast] + 0.00847227 prot_G00279 [chloroplast] + 0.0043989 prot_G00287 [chloroplast] + 0.00585607 prot_G00307 [chloroplast] + 0.00411388 prot_G00566 [chloroplast] + 0.00354605 prot_G00567 [chloroplast] + 0.00863284 prot_G00585 [chloroplast] + 0.0105903 prot_G00714 [chloroplast] + 0.00334461 prot_G00915 [chloroplast] + 0.00721216 prot_G01119 [chloroplast] + 0.00340117 prot_G01583 [chloroplast] + 0.0118793 prot_G01641 [chloroplast] + 0.00884852 prot_G01678 [chloroplast] + 0.0266649 prot_G01705 [chloroplast] + 0.0170967 prot_G01706 [chloroplast] + 0.00342562 prot_P56779 [chloroplast] + 0.00150243 prot_P56781 [chloroplast] + 0.0025454 prot_P56782 [chloroplast] + 0.00239724 prot_P56790 [chloroplast] + 0.00163125 prot_P60129 [chloroplast] + 0.00139477 prot_P61839 [chloroplast] + 0.00161446 prot_P62095 [chloroplast] + 0.00152104 prot_P62100 [chloroplast] + 0.00138054 prot_P62109 [chloroplast] + 0.00172321 prot_P62113 [chloroplast] → O2, oxygen [chloroplast] + 4 H+, proton [thylakoidLumen] + 2 Plastoquinol-9 [chloroplast] | several | 1.10.3.9 | ATTaz_0_CG10050 and ATTaz_0_CG10250 and ATTaz_0_CG10360 and ATTaz_0_CG10990 and ATTaz_0_CG11080 and ATTaz_0_1G42060 and ATTaz_0_1G59500 and ATTaz_0_1G70150 and ATTaz_0_2G13910 and ATTaz_0_2G29660 and ATTaz_0_2G29860 and ATTaz_0_3G30370 and ATTaz_0_3G46400 and ATTaz_0_4G28460 and AtCg00070 and AtCg00080 and AtCg00220 and AtCg00300 and AtCg00550 and AtCg00560 and AtCg00570 and AtCg00580 and AtCg00690 and AtCg00700 | -
photosystem II | 2 H2O, water [chloroplast] + 4 H+, proton [chloroplast] + 4 Photon [chloroplast] + 2 Plastoquinone-9 [chloroplast] + 0.00847227 prot_G00279 [chloroplast] + 0.0043989 prot_G00287 [chloroplast] + 0.00585607 prot_G00307 [chloroplast] + 0.00411388 prot_G00566 [chloroplast] + 0.00354605 prot_G00567 [chloroplast] + 0.00863284 prot_G00585 [chloroplast] + 0.0105903 prot_G00714 [chloroplast] + 0.00334461 prot_G00915 [chloroplast] + 0.00721216 prot_G01119 [chloroplast] + 0.011025 prot_G01648 [chloroplast] + 0.00340117 prot_G01676 [chloroplast] + 0.0266649 prot_G01705 [chloroplast] + 0.0170967 prot_G01706 [chloroplast] + 0.0114665 prot_G01724 [chloroplast] + 0.00342562 prot_P56779 [chloroplast] + 0.00150243 prot_P56781 [chloroplast] + 0.0025454 prot_P56782 [chloroplast] + 0.00239724 prot_P56790 [chloroplast] + 0.00163125 prot_P60129 [chloroplast] + 0.00139477 prot_P61839 [chloroplast] + 0.00161446 prot_P62095 [chloroplast] + 0.00152104 prot_P62100 [chloroplast] + 0.00138054 prot_P62109 [chloroplast] + 0.00172321 prot_P62113 [chloroplast] → O2, oxygen [chloroplast] + 4 H+, proton [thylakoidLumen] + 2 Plastoquinol-9 [chloroplast] | several | 1.10.3.9 | ATTaz_0_CG10190 and ATTaz_0_CG10310 and ATTaz_0_CG10360 and ATTaz_0_CG10860 and ATTaz_0_CG10990 and ATTaz_0_1G42060 and ATTaz_0_1G59500 and ATTaz_0_1G70150 and ATTaz_0_2G13910 and ATTaz_0_2G29660 and ATTaz_0_2G29860 and ATTaz_0_3G30370 and ATTaz_0_3G46400 and ATTaz_0_4G28460 and AtCg00070 and AtCg00080 and AtCg00220 and AtCg00300 and AtCg00550 and AtCg00560 and AtCg00570 and AtCg00580 and AtCg00690 and AtCg00700 | -
photosystem II | 2 H2O, water [chloroplast] + 4 H+, proton [chloroplast] + 4 Photon [chloroplast] + 2 Plastoquinone-9 [chloroplast] + 0.00847227 prot_G00279 [chloroplast] + 0.0043989 prot_G00287 [chloroplast] + 0.00585607 prot_G00307 [chloroplast] + 0.00411388 prot_G00566 [chloroplast] + 0.00354605 prot_G00567 [chloroplast] + 0.00863284 prot_G00585 [chloroplast] + 0.0105903 prot_G00714 [chloroplast] + 0.00334461 prot_G00915 [chloroplast] + 0.00721216 prot_G01119 [chloroplast] + 0.0170967 prot_G01604 [chloroplast] + 0.011025 prot_G01648 [chloroplast] + 0.00340117 prot_G01683 [chloroplast] + 0.0266649 prot_G01705 [chloroplast] + 0.0114665 prot_G01724 [chloroplast] + 0.00342562 prot_P56779 [chloroplast] + 0.00150243 prot_P56781 [chloroplast] + 0.0025454 prot_P56782 [chloroplast] + 0.00239724 prot_P56790 [chloroplast] + 0.00163125 prot_P60129 [chloroplast] + 0.00139477 prot_P61839 [chloroplast] + 0.00161446 prot_P62095 [chloroplast] + 0.00152104 prot_P62100 [chloroplast] + 0.00138054 prot_P62109 [chloroplast] + 0.00172321 prot_P62113 [chloroplast] → O2, oxygen [chloroplast] + 4 H+, proton [thylakoidLumen] + 2 Plastoquinol-9 [chloroplast] | several | 1.10.3.9 | ATTaz_0_CG10190 and ATTaz_0_CG10310 and ATTaz_0_CG10360 and ATTaz_0_CG10850 and ATTaz_0_CG11000 and ATTaz_0_1G42060 and ATTaz_0_1G59500 and ATTaz_0_1G70150 and ATTaz_0_2G13910 and ATTaz_0_2G29660 and ATTaz_0_2G29860 and ATTaz_0_3G30370 and ATTaz_0_3G46400 and ATTaz_0_4G28460 and AtCg00070 and AtCg00080 and AtCg00220 and AtCg00300 and AtCg00550 and AtCg00560 and AtCg00570 and AtCg00580 and AtCg00690 and AtCg00700 | -
photosystem II | 2 H2O, water [chloroplast] + 4 H+, proton [chloroplast] + 4 Photon [chloroplast] + 2 Plastoquinone-9 [chloroplast] + 0.00847227 prot_G00279 [chloroplast] + 0.0043989 prot_G00287 [chloroplast] + 0.00585607 prot_G00307 [chloroplast] + 0.00411388 prot_G00566 [chloroplast] + 0.00354605 prot_G00567 [chloroplast] + 0.00863284 prot_G00585 [chloroplast] + 0.0105903 prot_G00714 [chloroplast] + 0.00334461 prot_G00915 [chloroplast] + 0.00721216 prot_G01119 [chloroplast] + 0.00340117 prot_G01583 [chloroplast] + 0.0170967 prot_G01604 [chloroplast] + 0.0118793 prot_G01703 [chloroplast] + 0.0266649 prot_G01705 [chloroplast] + 0.0114665 prot_G01724 [chloroplast] + 0.00342562 prot_P56779 [chloroplast] + 0.00150243 prot_P56781 [chloroplast] + 0.0025454 prot_P56782 [chloroplast] + 0.00239724 prot_P56790 [chloroplast] + 0.00163125 prot_P60129 [chloroplast] + 0.00139477 prot_P61839 [chloroplast] + 0.00161446 prot_P62095 [chloroplast] + 0.00152104 prot_P62100 [chloroplast] + 0.00138054 prot_P62109 [chloroplast] + 0.00172321 prot_P62113 [chloroplast] → O2, oxygen [chloroplast] + 4 H+, proton [thylakoidLumen] + 2 Plastoquinol-9 [chloroplast] | several | 1.10.3.9 | ATTaz_0_CG10110 and ATTaz_0_CG10310 and ATTaz_0_CG10360 and ATTaz_0_CG10850 and ATTaz_0_CG11080 and ATTaz_0_1G42060 and ATTaz_0_1G59500 and ATTaz_0_1G70150 and ATTaz_0_2G13910 and ATTaz_0_2G29660 and ATTaz_0_2G29860 and ATTaz_0_3G30370 and ATTaz_0_3G46400 and ATTaz_0_4G28460 and AtCg00070 and AtCg00080 and AtCg00220 and AtCg00300 and AtCg00550 and AtCg00560 and AtCg00570 and AtCg00580 and AtCg00690 and AtCg00700 | -
photosystem II | 2 H2O, water [chloroplast] + 4 H+, proton [chloroplast] + 4 Photon [chloroplast] + 2 Plastoquinone-9 [chloroplast] + 0.00847227 prot_G00279 [chloroplast] + 0.0043989 prot_G00287 [chloroplast] + 0.00585607 prot_G00307 [chloroplast] + 0.00411388 prot_G00566 [chloroplast] + 0.00354605 prot_G00567 [chloroplast] + 0.00863284 prot_G00585 [chloroplast] + 0.0105903 prot_G00714 [chloroplast] + 0.00334461 prot_G00915 [chloroplast] + 0.00721216 prot_G01119 [chloroplast] + 0.00884852 prot_G01678 [chloroplast] + 0.00340117 prot_G01683 [chloroplast] + 0.0118793 prot_G01703 [chloroplast] + 0.0266649 prot_G01705 [chloroplast] + 0.0170967 prot_G01706 [chloroplast] + 0.00342562 prot_P56779 [chloroplast] + 0.00150243 prot_P56781 [chloroplast] + 0.0025454 prot_P56782 [chloroplast] + 0.00239724 prot_P56790 [chloroplast] + 0.00163125 prot_P60129 [chloroplast] + 0.00139477 prot_P61839 [chloroplast] + 0.00161446 prot_P62095 [chloroplast] + 0.00152104 prot_P62100 [chloroplast] + 0.00138054 prot_P62109 [chloroplast] + 0.00172321 prot_P62113 [chloroplast] → O2, oxygen [chloroplast] + 4 H+, proton [thylakoidLumen] + 2 Plastoquinol-9 [chloroplast] | several | 1.10.3.9 | ATTaz_0_CG10110 and ATTaz_0_CG10250 and ATTaz_0_CG10360 and ATTaz_0_CG10990 and ATTaz_0_CG11000 and ATTaz_0_1G42060 and ATTaz_0_1G59500 and ATTaz_0_1G70150 and ATTaz_0_2G13910 and ATTaz_0_2G29660 and ATTaz_0_2G29860 and ATTaz_0_3G30370 and ATTaz_0_3G46400 and ATTaz_0_4G28460 and AtCg00070 and AtCg00080 and AtCg00220 and AtCg00300 and AtCg00550 and AtCg00560 and AtCg00570 and AtCg00580 and AtCg00690 and AtCg00700 | -
photosystem II | 2 H2O, water [chloroplast] + 4 H+, proton [chloroplast] + 4 Photon [chloroplast] + 2 Plastoquinone-9 [chloroplast] + 0.00847227 prot_G00279 [chloroplast] + 0.0043989 prot_G00287 [chloroplast] + 0.00585607 prot_G00307 [chloroplast] + 0.00411388 prot_G00566 [chloroplast] + 0.00354605 prot_G00567 [chloroplast] + 0.00863284 prot_G00585 [chloroplast] + 0.0105903 prot_G00714 [chloroplast] + 0.00334461 prot_G00915 [chloroplast] + 0.00721216 prot_G01119 [chloroplast] + 0.0118793 prot_G01641 [chloroplast] + 0.00340117 prot_G01683 [chloroplast] + 0.0266649 prot_G01705 [chloroplast] + 0.0170967 prot_G01706 [chloroplast] + 0.0114665 prot_G01724 [chloroplast] + 0.00342562 prot_P56779 [chloroplast] + 0.00150243 prot_P56781 [chloroplast] + 0.0025454 prot_P56782 [chloroplast] + 0.00239724 prot_P56790 [chloroplast] + 0.00163125 prot_P60129 [chloroplast] + 0.00139477 prot_P61839 [chloroplast] + 0.00161446 prot_P62095 [chloroplast] + 0.00152104 prot_P62100 [chloroplast] + 0.00138054 prot_P62109 [chloroplast] + 0.00172321 prot_P62113 [chloroplast] → O2, oxygen [chloroplast] + 4 H+, proton [thylakoidLumen] + 2 Plastoquinol-9 [chloroplast] | several | 1.10.3.9 | ATTaz_0_CG10050 and ATTaz_0_CG10310 and ATTaz_0_CG10360 and ATTaz_0_CG10990 and ATTaz_0_CG11000 and ATTaz_0_1G42060 and ATTaz_0_1G59500 and ATTaz_0_1G70150 and ATTaz_0_2G13910 and ATTaz_0_2G29660 and ATTaz_0_2G29860 and ATTaz_0_3G30370 and ATTaz_0_3G46400 and ATTaz_0_4G28460 and AtCg00070 and AtCg00080 and AtCg00220 and AtCg00300 and AtCg00550 and AtCg00560 and AtCg00570 and AtCg00580 and AtCg00690 and AtCg00700 | -
photosystem II | 2 H2O, water [chloroplast] + 4 H+, proton [chloroplast] + 4 Photon [chloroplast] + 2 Plastoquinone-9 [chloroplast] + 0.00847227 prot_G00279 [chloroplast] + 0.0043989 prot_G00287 [chloroplast] + 0.00585607 prot_G00307 [chloroplast] + 0.00411388 prot_G00566 [chloroplast] + 0.00354605 prot_G00567 [chloroplast] + 0.00863284 prot_G00585 [chloroplast] + 0.0105903 prot_G00714 [chloroplast] + 0.00334461 prot_G00915 [chloroplast] + 0.00721216 prot_G01119 [chloroplast] + 0.011025 prot_G01648 [chloroplast] + 0.00340117 prot_G01676 [chloroplast] + 0.00884852 prot_G01678 [chloroplast] + 0.0266649 prot_G01705 [chloroplast] + 0.0170967 prot_G01706 [chloroplast] + 0.00342562 prot_P56779 [chloroplast] + 0.00150243 prot_P56781 [chloroplast] + 0.0025454 prot_P56782 [chloroplast] + 0.00239724 prot_P56790 [chloroplast] + 0.00163125 prot_P60129 [chloroplast] + 0.00139477 prot_P61839 [chloroplast] + 0.00161446 prot_P62095 [chloroplast] + 0.00152104 prot_P62100 [chloroplast] + 0.00138054 prot_P62109 [chloroplast] + 0.00172321 prot_P62113 [chloroplast] → O2, oxygen [chloroplast] + 4 H+, proton [thylakoidLumen] + 2 Plastoquinol-9 [chloroplast] | several | 1.10.3.9 | ATTaz_0_CG10190 and ATTaz_0_CG10250 and ATTaz_0_CG10360 and ATTaz_0_CG10860 and ATTaz_0_CG10990 and ATTaz_0_1G42060 and ATTaz_0_1G59500 and ATTaz_0_1G70150 and ATTaz_0_2G13910 and ATTaz_0_2G29660 and ATTaz_0_2G29860 and ATTaz_0_3G30370 and ATTaz_0_3G46400 and ATTaz_0_4G28460 and AtCg00070 and AtCg00080 and AtCg00220 and AtCg00300 and AtCg00550 and AtCg00560 and AtCg00570 and AtCg00580 and AtCg00690 and AtCg00700 | -
photosystem II | 2 H2O, water [chloroplast] + 4 H+, proton [chloroplast] + 4 Photon [chloroplast] + 2 Plastoquinone-9 [chloroplast] + 0.00847227 prot_G00279 [chloroplast] + 0.0043989 prot_G00287 [chloroplast] + 0.00585607 prot_G00307 [chloroplast] + 0.00411388 prot_G00566 [chloroplast] + 0.00354605 prot_G00567 [chloroplast] + 0.00863284 prot_G00585 [chloroplast] + 0.0105903 prot_G00714 [chloroplast] + 0.00334461 prot_G00915 [chloroplast] + 0.00721216 prot_G01119 [chloroplast] + 0.0170967 prot_G01604 [chloroplast] + 0.011025 prot_G01648 [chloroplast] + 0.00884852 prot_G01678 [chloroplast] + 0.00340117 prot_G01683 [chloroplast] + 0.0266649 prot_G01705 [chloroplast] + 0.00342562 prot_P56779 [chloroplast] + 0.00150243 prot_P56781 [chloroplast] + 0.0025454 prot_P56782 [chloroplast] + 0.00239724 prot_P56790 [chloroplast] + 0.00163125 prot_P60129 [chloroplast] + 0.00139477 prot_P61839 [chloroplast] + 0.00161446 prot_P62095 [chloroplast] + 0.00152104 prot_P62100 [chloroplast] + 0.00138054 prot_P62109 [chloroplast] + 0.00172321 prot_P62113 [chloroplast] → O2, oxygen [chloroplast] + 4 H+, proton [thylakoidLumen] + 2 Plastoquinol-9 [chloroplast] | several | 1.10.3.9 | ATTaz_0_CG10190 and ATTaz_0_CG10250 and ATTaz_0_CG10360 and ATTaz_0_CG10850 and ATTaz_0_CG11000 and ATTaz_0_1G42060 and ATTaz_0_1G59500 and ATTaz_0_1G70150 and ATTaz_0_2G13910 and ATTaz_0_2G29660 and ATTaz_0_2G29860 and ATTaz_0_3G30370 and ATTaz_0_3G46400 and ATTaz_0_4G28460 and AtCg00070 and AtCg00080 and AtCg00220 and AtCg00300 and AtCg00550 and AtCg00560 and AtCg00570 and AtCg00580 and AtCg00690 and AtCg00700 | -
photosystem II | 2 H2O, water [chloroplast] + 4 H+, proton [chloroplast] + 4 Photon [chloroplast] + 2 Plastoquinone-9 [chloroplast] + 0.00847227 prot_G00279 [chloroplast] + 0.0043989 prot_G00287 [chloroplast] + 0.00585607 prot_G00307 [chloroplast] + 0.00411388 prot_G00566 [chloroplast] + 0.00354605 prot_G00567 [chloroplast] + 0.00863284 prot_G00585 [chloroplast] + 0.0105903 prot_G00714 [chloroplast] + 0.00334461 prot_G00915 [chloroplast] + 0.00721216 prot_G01119 [chloroplast] + 0.00340117 prot_G01583 [chloroplast] + 0.0170967 prot_G01604 [chloroplast] + 0.00884852 prot_G01678 [chloroplast] + 0.0118793 prot_G01703 [chloroplast] + 0.0266649 prot_G01705 [chloroplast] + 0.00342562 prot_P56779 [chloroplast] + 0.00150243 prot_P56781 [chloroplast] + 0.0025454 prot_P56782 [chloroplast] + 0.00239724 prot_P56790 [chloroplast] + 0.00163125 prot_P60129 [chloroplast] + 0.00139477 prot_P61839 [chloroplast] + 0.00161446 prot_P62095 [chloroplast] + 0.00152104 prot_P62100 [chloroplast] + 0.00138054 prot_P62109 [chloroplast] + 0.00172321 prot_P62113 [chloroplast] → O2, oxygen [chloroplast] + 4 H+, proton [thylakoidLumen] + 2 Plastoquinol-9 [chloroplast] | several | 1.10.3.9 | ATTaz_0_CG10110 and ATTaz_0_CG10250 and ATTaz_0_CG10360 and ATTaz_0_CG10850 and ATTaz_0_CG11080 and ATTaz_0_1G42060 and ATTaz_0_1G59500 and ATTaz_0_1G70150 and ATTaz_0_2G13910 and ATTaz_0_2G29660 and ATTaz_0_2G29860 and ATTaz_0_3G30370 and ATTaz_0_3G46400 and ATTaz_0_4G28460 and AtCg00070 and AtCg00080 and AtCg00220 and AtCg00300 and AtCg00550 and AtCg00560 and AtCg00570 and AtCg00580 and AtCg00690 and AtCg00700 | -
photosystem II | 2 H2O, water [chloroplast] + 4 H+, proton [chloroplast] + 4 Photon [chloroplast] + 2 Plastoquinone-9 [chloroplast] + 0.00847227 prot_G00279 [chloroplast] + 0.0043989 prot_G00287 [chloroplast] + 0.00585607 prot_G00307 [chloroplast] + 0.00411388 prot_G00566 [chloroplast] + 0.00354605 prot_G00567 [chloroplast] + 0.00863284 prot_G00585 [chloroplast] + 0.0105903 prot_G00714 [chloroplast] + 0.00334461 prot_G00915 [chloroplast] + 0.00721216 prot_G01119 [chloroplast] + 0.00340117 prot_G01583 [chloroplast] + 0.0170967 prot_G01604 [chloroplast] + 0.0118793 prot_G01641 [chloroplast] + 0.0266649 prot_G01705 [chloroplast] + 0.0114665 prot_G01724 [chloroplast] + 0.00342562 prot_P56779 [chloroplast] + 0.00150243 prot_P56781 [chloroplast] + 0.0025454 prot_P56782 [chloroplast] + 0.00239724 prot_P56790 [chloroplast] + 0.00163125 prot_P60129 [chloroplast] + 0.00139477 prot_P61839 [chloroplast] + 0.00161446 prot_P62095 [chloroplast] + 0.00152104 prot_P62100 [chloroplast] + 0.00138054 prot_P62109 [chloroplast] + 0.00172321 prot_P62113 [chloroplast] → O2, oxygen [chloroplast] + 4 H+, proton [thylakoidLumen] + 2 Plastoquinol-9 [chloroplast] | several | 1.10.3.9 | ATTaz_0_CG10050 and ATTaz_0_CG10310 and ATTaz_0_CG10360 and ATTaz_0_CG10850 and ATTaz_0_CG11080 and ATTaz_0_1G42060 and ATTaz_0_1G59500 and ATTaz_0_1G70150 and ATTaz_0_2G13910 and ATTaz_0_2G29660 and ATTaz_0_2G29860 and ATTaz_0_3G30370 and ATTaz_0_3G46400 and ATTaz_0_4G28460 and AtCg00070 and AtCg00080 and AtCg00220 and AtCg00300 and AtCg00550 and AtCg00560 and AtCg00570 and AtCg00580 and AtCg00690 and AtCg00700 | -
photosystem II | 2 H2O, water [chloroplast] + 4 H+, proton [chloroplast] + 4 Photon [chloroplast] + 2 Plastoquinone-9 [chloroplast] + 0.00847227 prot_G00279 [chloroplast] + 0.0043989 prot_G00287 [chloroplast] + 0.00585607 prot_G00307 [chloroplast] + 0.00411388 prot_G00566 [chloroplast] + 0.00354605 prot_G00567 [chloroplast] + 0.00863284 prot_G00585 [chloroplast] + 0.00334461 prot_G00915 [chloroplast] + 0.00721216 prot_G01119 [chloroplast] + 0.0106272 prot_G01304 [chloroplast] + 0.0170967 prot_G01604 [chloroplast] + 0.0118793 prot_G01643 [chloroplast] + 0.00340117 prot_G01683 [chloroplast] + 0.0266649 prot_G01705 [chloroplast] + 0.0114665 prot_G01724 [chloroplast] + 0.00342562 prot_P56779 [chloroplast] + 0.00150243 prot_P56781 [chloroplast] + 0.0025454 prot_P56782 [chloroplast] + 0.00239724 prot_P56790 [chloroplast] + 0.00163125 prot_P60129 [chloroplast] + 0.00139477 prot_P61839 [chloroplast] + 0.00161446 prot_P62095 [chloroplast] + 0.00152104 prot_P62100 [chloroplast] + 0.00138054 prot_P62109 [chloroplast] + 0.00172321 prot_P62113 [chloroplast] → O2, oxygen [chloroplast] + 4 H+, proton [thylakoidLumen] + 2 Plastoquinol-9 [chloroplast] | several | 1.10.3.9 | ATTaz_0_CG10310 and ATTaz_0_CG10360 and ATTaz_0_CG10850 and ATTaz_0_CG11000 and ATTaz_0_CG11200 and ATTaz_0_1G42060 and ATTaz_0_1G59500 and ATTaz_0_1G70150 and ATTaz_0_2G13910 and ATTaz_0_2G29660 and ATTaz_0_2G29860 and ATTaz_0_3G30370 and ATTaz_0_4G28460 and ATTaz_0_5G64940 and AtCg00070 and AtCg00080 and AtCg00220 and AtCg00300 and AtCg00550 and AtCg00560 and AtCg00570 and AtCg00580 and AtCg00690 and AtCg00700 | -
photosystem II | 2 H2O, water [chloroplast] + 4 H+, proton [chloroplast] + 4 Photon [chloroplast] + 2 Plastoquinone-9 [chloroplast] + 0.00847227 prot_G00279 [chloroplast] + 0.0043989 prot_G00287 [chloroplast] + 0.00585607 prot_G00307 [chloroplast] + 0.00411388 prot_G00566 [chloroplast] + 0.00354605 prot_G00567 [chloroplast] + 0.00863284 prot_G00585 [chloroplast] + 0.00334461 prot_G00915 [chloroplast] + 0.00721216 prot_G01119 [chloroplast] + 0.0106272 prot_G01304 [chloroplast] + 0.0170967 prot_G01604 [chloroplast] + 0.0118793 prot_G01641 [chloroplast] + 0.00340117 prot_G01683 [chloroplast] + 0.0266649 prot_G01705 [chloroplast] + 0.0114665 prot_G01724 [chloroplast] + 0.00342562 prot_P56779 [chloroplast] + 0.00150243 prot_P56781 [chloroplast] + 0.0025454 prot_P56782 [chloroplast] + 0.00239724 prot_P56790 [chloroplast] + 0.00163125 prot_P60129 [chloroplast] + 0.00139477 prot_P61839 [chloroplast] + 0.00161446 prot_P62095 [chloroplast] + 0.00152104 prot_P62100 [chloroplast] + 0.00138054 prot_P62109 [chloroplast] + 0.00172321 prot_P62113 [chloroplast] → O2, oxygen [chloroplast] + 4 H+, proton [thylakoidLumen] + 2 Plastoquinol-9 [chloroplast] | several | 1.10.3.9 | ATTaz_0_CG10050 and ATTaz_0_CG10310 and ATTaz_0_CG10360 and ATTaz_0_CG10850 and ATTaz_0_CG11000 and ATTaz_0_1G42060 and ATTaz_0_1G59500 and ATTaz_0_1G70150 and ATTaz_0_2G13910 and ATTaz_0_2G29660 and ATTaz_0_2G29860 and ATTaz_0_3G30370 and ATTaz_0_4G28460 and ATTaz_0_5G64940 and AtCg00070 and AtCg00080 and AtCg00220 and AtCg00300 and AtCg00550 and AtCg00560 and AtCg00570 and AtCg00580 and AtCg00690 and AtCg00700 | -
photosystem II | 2 H2O, water [chloroplast] + 4 H+, proton [chloroplast] + 4 Photon [chloroplast] + 2 Plastoquinone-9 [chloroplast] + 0.00847227 prot_G00279 [chloroplast] + 0.0043989 prot_G00287 [chloroplast] + 0.00585607 prot_G00307 [chloroplast] + 0.00411388 prot_G00566 [chloroplast] + 0.00354605 prot_G00567 [chloroplast] + 0.00863284 prot_G00585 [chloroplast] + 0.0105903 prot_G00714 [chloroplast] + 0.00334461 prot_G00915 [chloroplast] + 0.00721216 prot_G01119 [chloroplast] + 0.0118793 prot_G01641 [chloroplast] + 0.00884852 prot_G01678 [chloroplast] + 0.00340117 prot_G01683 [chloroplast] + 0.0266649 prot_G01705 [chloroplast] + 0.0170967 prot_G01706 [chloroplast] + 0.00342562 prot_P56779 [chloroplast] + 0.00150243 prot_P56781 [chloroplast] + 0.0025454 prot_P56782 [chloroplast] + 0.00239724 prot_P56790 [chloroplast] + 0.00163125 prot_P60129 [chloroplast] + 0.00139477 prot_P61839 [chloroplast] + 0.00161446 prot_P62095 [chloroplast] + 0.00152104 prot_P62100 [chloroplast] + 0.00138054 prot_P62109 [chloroplast] + 0.00172321 prot_P62113 [chloroplast] → O2, oxygen [chloroplast] + 4 H+, proton [thylakoidLumen] + 2 Plastoquinol-9 [chloroplast] | several | 1.10.3.9 | ATTaz_0_CG10050 and ATTaz_0_CG10250 and ATTaz_0_CG10360 and ATTaz_0_CG10990 and ATTaz_0_CG11000 and ATTaz_0_1G42060 and ATTaz_0_1G59500 and ATTaz_0_1G70150 and ATTaz_0_2G13910 and ATTaz_0_2G29660 and ATTaz_0_2G29860 and ATTaz_0_3G30370 and ATTaz_0_3G46400 and ATTaz_0_4G28460 and AtCg00070 and AtCg00080 and AtCg00220 and AtCg00300 and AtCg00550 and AtCg00560 and AtCg00570 and AtCg00580 and AtCg00690 and AtCg00700 | -